One subsystem of SRR9275248.asm1 (Gibbons-Lab/2021_microbiome_course_data), a genome-scale metabolic model of an organism or community that the file does not name: 12 reactions and 13 genes.
The model file names no subsystems; reactions are grouped by the subsystem or pathway that their identifiers have in BiGG, VMH, KEGG or MetaCyc, so a group may be only a fragment of its pathway.

1. Adenylate kinase (Inorganic triphosphate), EC 2.7.4.3
   AMP + Inorganic triphosphate ⇌ ADP + Diphosphate  (cytosol)
   Genes: k141_31_179
   MetaNetX MNXR95451

2. Adenylate kinase (Inorganic triphosphate)
   AMP + Inorganic triphosphate ⇌ ADP + Diphosphate  (cytosol)
   Genes: k141_31_179

3. NCAIR synthetase and NCAIR mutase
   5-amino-1-(5-phospho-D-ribosyl)imidazole + ATP + Bicarbonate → 5-amino-1-(5-phospho-D-ribosyl)imidazole-4-carboxylate + ADP + H+ + Phosphate  (cytosol)
   Genes: k141_10_101 and k141_10_102

4. Aspartate carbamoyltransferase
   L-Aspartate + Carbamoyl phosphate → N-Carbamoyl-L-aspartate + H+ + Phosphate  (cytosol)
   Genes: k141_9_30

5. ATP pyridoxal 5'-phosphotransferase
   ATP + Pyridoxamine → ADP + Pyridoxamine 5'-phosphate + H+  (cytosol)
   Genes: k141_15_36

6. CTP synthase  NH3, EC 6.3.4.2
   ATP + Ammonium + UTP → ADP + CTP + 2 H+ + Phosphate  (cytosol)
   Genes: k141_35_39
   Rhea 16597, 16598; KEGG R00571; MetaNetX MNXR96944

7. Dihydoorotic acid dehydrogenase NAD
   (S)-Dihydroorotate + NAD+ → H+ + NADH + Orotate  (cytosol)
   Genes: k141_9_25 and k141_9_26

8. Glutamyl-tRNA synthetase
   ATP + L-Glutamate + TRNA (Glu) → AMP + L-Glutamyl-tRNA(Glu) + Diphosphate  (cytosol)
   Genes: k141_6_28

9. 5-Methylcytosine aminohydrolase, EC 3.5.4.1
   5-Methylcytosine + H2O + H+ → Ammonium + Thymine  (cytosol)
   Genes: k141_23_2
   Rhea 30759, 30760; KEGG R01411; MetaNetX MNXR101425

10. NAD kinase dTTP
   DTTP + NAD+ ⇌ DTDP + NADP+ + H+  (cytosol)
   Genes: k141_34_78

11. 5'-nucleotidase (dUMP)
   DUMP + H2O → Deoxyuridine + Phosphate  (cytosol)
   Genes: k141_31_147

12. ITP cytidine 5'-phosphotransferase
   Cytidine + ITP → CMP + IDP + H+  (cytosol)
   Genes: k141_8_26

Subsystem: Nucleotide Metabolism